faecalibacterium_taiwanense (brovolia/bacmodel): guanosine deoxyribonucleotides de novo biosynthesis II
Organism: Faecalibacterium taiwanense
21 reactions and 4 genes.

- ATP + 2'-Deoxy-5-hydroxymethylcytidine-5'-diphosphate ⇌ ADP + 2'-Deoxy-5-hydroxymethylcytidine-5'-triphosphate in the cytosol. ATP:2'-deoxy-5-hydroxymethylcytidine-5'-diphosphate phosphotransferase (EC 2.7.4.6), encoded by scaffold5_size311984_64.
- ATP + UDP ⇌ ADP + UTP in the cytosol. ATP:UDP phosphotransferase (EC 2.7.4.6), encoded by scaffold5_size311984_64.
- H+ + UTP + Formate → H2O + CO2 + dUTP in the cytosol. Anaerobic Uridine desoxribonucleotide-triphosphate reductase (EC 1.1.98.6), encoded by scaffold10_size101087_85.
- ATP + dUDP ⇌ ADP + dUTP in the cytosol. ATP:dUDP phosphotransferase (EC 2.7.4.6), encoded by scaffold5_size311984_64.
- ATP + GDP ⇌ ADP + GTP in the cytosol. ATP:GDP phosphotransferase (EC 2.7.4.6), encoded by scaffold5_size311984_64.
- ATP + NDP ⇌ ADP + NTP in the cytosol. ATP:nucleoside-diphosphate phosphotransferase (EC 2.7.4.6), encoded by scaffold5_size311984_64.
- ATP + CDP ⇌ ADP + CTP in the cytosol. ATP:CDP phosphotransferase (EC 2.7.4.6), encoded by scaffold5_size311984_64.
- H+ + Formate + CTP → H2O + CO2 + dCTP in the cytosol. Anaerobic Cytosine desoxribonucleotide-triphosphate reductase (EC 1.1.98.6), encoded by scaffold10_size101087_85.
- ATP + dCDP ⇌ ADP + dCTP in the cytosol. ATP:dCDP phosphotransferase (EC 2.7.4.6), encoded by scaffold5_size311984_64.
- ATP + IDP ⇌ ADP + ITP in the cytosol. ATP:IDP phosphotransferase (EC 2.7.4.6), encoded by scaffold5_size311984_64.
- ATP + dTDP ⇌ ADP + TTP in the cytosol. ATP:dTDP phosphotransferase (EC 2.7.4.6), encoded by scaffold5_size311984_64.
- ATP + dIDP ⇌ ADP + dITP in the cytosol. ATP:dIDP phosphotransferase (EC 2.7.4.6), encoded by scaffold5_size311984_64.
- H+ + ATP + Formate → H2O + CO2 + dATP in the cytosol. Anaerobic Adenosine desoxribonucleotide-triphosphate reductase (EC 1.1.98.6), encoded by scaffold10_size101087_85.
- ATP + dADP ⇌ ADP + dATP in the cytosol. ATP:dADP phosphotransferase (EC 2.7.4.6), encoded by scaffold5_size311984_64.
- H+ + Formate + GTP → H2O + CO2 + dGTP in the cytosol. Anaerobic Guanine desoxribonucleotide-triphosphate reductase (EC 1.1.98.6), encoded by scaffold10_size101087_85.
- ATP + dGDP ⇌ ADP + dGTP in the cytosol. ATP:dGDP phosphotransferase (EC 2.7.4.6), encoded by scaffold5_size311984_64.
- ADP + trdrd → H2O + dADP + trdox in the cytosol. 2'-Deoxyadenosine 5'-diphosphate:oxidized-thioredoxin 2'-oxidoreductase (EC 1.17.4.1), encoded by scaffold6_size222276_118 and scaffold6_size222276_119.
- H2O + trdox + 2'-Deoxyribonucleoside diphosphate ⇌ trdrd + Ribonucleoside diphosphate in the cytosol. 2'-Deoxyribonucleoside diphosphate:oxidized-thioredoxin 2'-oxidoreductase (EC 1.17.4.1), encoded by scaffold6_size222276_118 and scaffold6_size222276_119.
- GDP + trdrd → H2O + dGDP + trdox in the cytosol. 2'-Deoxyguanosine 5'-diphosphate:oxidized-thioredoxin 2'-oxidoreductase (EC 1.17.4.1), encoded by scaffold6_size222276_118 and scaffold6_size222276_119.
- UDP + trdrd → H2O + dUDP + trdox in the cytosol. 2'-Deoxyuridine 5'-diphosphate:oxidized-thioredoxin 2'-oxidoreductase (EC 1.17.4.1), encoded by scaffold6_size222276_118 and scaffold6_size222276_119.
- CDP + trdrd → H2O + dCDP + trdox in the cytosol. 2'-Deoxycytidine diphosphate:oxidized-thioredoxin 2'-oxidoreductase (EC 1.17.4.1), encoded by scaffold6_size222276_118 and scaffold6_size222276_119.